Path2Models BMID000000140892: Synthesis and degradation of ketone bodies
Organism: Streptococcus pneumoniae (strain 70585)
2 reactions and 1 gene.
The model assigns no subsystems; reactions are grouped by the KEGG pathway of their KEGG reaction, so a group may be only a fragment of its pathway. Arrows are two-way because the pipeline did not curate directions.

1. acetyl-CoA:acetoacetyl-CoA C-acetyltransferase (thioester-hydrolysing, carboxymethyl-forming) (MNXR2982_i), EC 2.3.3.10, 4.1.3.5
   H(+) + CoA + (3S)-3-hydroxy-3-methylglutaryl-CoA(5-) ⇌ acetoacetyl-CoA(4-) + H2O + acetyl-CoA(4-)  (intracellular)
   Genes: SP70585_1766

2. (S)-3-hydroxy-3-methylglutaryl-CoA acetoacetate-lyase (acetyl-CoA-forming) (MNXR2984_i), EC 4.1.3.4
   acetoacetate + acetyl-CoA(4-) ⇌ (3S)-3-hydroxy-3-methylglutaryl-CoA(5-)  (intracellular)